# 1-Acyl-sn-glycero-3-phosphoethanolamine (N-C18:0) metabolism (SMP0678525)

Organism: Agrobacterium tumefaciens F2
Category: Metabolite Pathway / Metabolic
Propagated by homology from SMP0653491

## Description
The metabolism of 1-Acyl-sn-glycero-3-phosphoethanolamine compounds represents a tightly coordinated sequence of biosynthetic and degradative processes that connect lipid metabolism with central carbon pathways such as glycolysis. The pathway typically begins with the formation of glycerol 3-phosphate, generated through the NADPH-dependent reduction of dihydroxyacetone phosphate (DHAP) by glycerol-3-phosphate dehydrogenase, linking the lipid pathway to glycolytic intermediates. This glycerol 3-phosphate then serves as a foundational scaffold for phospholipid biosynthesis. In the first acylation step, glycerol-3-phosphate acyltransferase transfers an acyl group from a corresponding acyl-CoA (such as lauroyl-, myristoyl-, or palmitoyl-CoA) to the sn-1 position, producing a lysophosphatidic acid (LysoPA) species. A second acyl chain, typically unsaturated, is added at the sn-2 position by 1-acylglycerol-3-phosphate O-acyltransferase, forming a fully acylated phosphatidic acid (PA). This PA is then activated by CDP-diglyceride synthetase using cytidine triphosphate (CTP) to yield CDP-diacylglycerol (CDP-DG), a key intermediate in the biosynthesis of phospholipids. Through the action of phosphatidylserine synthase, L-serine is incorporated to form phosphatidylserine (PS), which is subsequently decarboxylated by phosphatidylserine decarboxylase to produce phosphatidylethanolamine (PE). This PE can then undergo N-acylation of its ethanolamine headgroup, catalyzed by phospholipase A1, which transfers an additional acyl group (often saturated) from an acyl-CoA to form 1-Acyl-sn-glycero-3-phosphoethanolamine (N-acyl-PE). At this point, the N-acyl-PE molecule may function as a membrane-associated signaling or structural lipid. However, it can also be routed back into central metabolism. Glycerophosphoryl diester phosphodiesterase hydrolyzes the compound to yield 1-acyl-sn-glycerol 3-phosphate, ethanolamine, and a proton. The liberated ethanolamine is further catabolized by ethanolamine ammonia-lyase, which converts it into acetaldehyde and ammonia. Acetaldehyde is then oxidized by acetaldehyde dehydrogenase in the presence of NAD⁺ and Coenzyme A to form acetyl-CoA, a core metabolic intermediate that feeds directly into the TCA cycle or glycolysis via the acetyl-CoA.